bin44.fa_assembly.RAST.mdl (vicru93/Community-scale-metabolic-modelling-in-AD): Murein Recycling
Organism: an organism or community that the file does not name
7 reactions and 18 genes.
The model file names no subsystems; reactions are grouped by the subsystem or pathway that their identifiers have in BiGG, VMH, KEGG or MetaCyc, so a group may be only a fragment of its pathway.

- H2O + two disacharide linked murein units, tetrapeptide corsslinked tetrapeptide (A2pm->D-ala) (middle of chain) <=> two linked disacharide tetrapeptide murein units (uncrosslinked, middle of chain) in the cytosol. murein D,D-endopeptidase (murein4px4p) (periplasm), encoded by bin44.fa_assembly.RAST.CDS.1236_mRNA and bin44.fa_assembly.RAST.CDS.1038 and bin44.fa_assembly.RAST.CDS.338_mRNA and bin44.fa_assembly.RAST.CDS.1804_mRNA and bin44.fa_assembly.RAST.CDS.1442 and bin44.fa_assembly.RAST.CDS.2052 and bin44.fa_assembly.RAST.CDS.338 and bin44.fa_assembly.RAST.CDS.1038_mRNA and bin44.fa_assembly.RAST.CDS.1804 and bin44.fa_assembly.RAST.CDS.2052_mRNA and bin44.fa_assembly.RAST.CDS.1442_mRNA and bin44.fa_assembly.RAST.CDS.1236.
- H2O + N-Acetyl-D-glucosamine(anhydrous)N-Acetylmuramyl-tripeptide <=> L-alanine-D-glutamate-meso-2,6-diaminoheptanedioate + N-Acetyl-D-glucosamine(anhydrous)N-Acetylmuramic acid in the cytosol. N-Acetyl-D-glucosamine(anhydrous)N-Acetylmuramyl-tripeptide amidase, encoded by bin44.fa_assembly.RAST.CDS.174 and bin44.fa_assembly.RAST.CDS.1960_mRNA and bin44.fa_assembly.RAST.CDS.174_mRNA and bin44.fa_assembly.RAST.CDS.1960.
- H2O + 1,6-anhydrous-N-Acetylmuramyl-tripeptide <=> L-alanine-D-glutamate-meso-2,6-diaminoheptanedioate + 1,6-anhydrous-N-Acetylmuramate in the cytosol. anhydrous-N-Acetylmuramyl-tripeptide amidase, encoded by bin44.fa_assembly.RAST.CDS.174 and bin44.fa_assembly.RAST.CDS.1960_mRNA and bin44.fa_assembly.RAST.CDS.174_mRNA and bin44.fa_assembly.RAST.CDS.1960.
- H2O + ATP + 1,6-anhydrous-N-Acetylmuramate => ADP + MurNAc 6-phosphate in the cytosol. 1,6-anhydrous-N-Acetylmuramate kinase, encoded by bin44.fa_assembly.RAST.CDS.1667 and bin44.fa_assembly.RAST.CDS.1667_mRNA.
- H2O + 1,6-anhydrous-N-Acetylmuramyl-tetrapeptide <=> L-alanine-D-glutamate-meso-2,6-diaminoheptanedioate-D-alanine + 1,6-anhydrous-N-Acetylmuramate in the cytosol. anhydrous-N-Acetylmuramyl-tetrapeptide amidase, encoded by bin44.fa_assembly.RAST.CDS.174 and bin44.fa_assembly.RAST.CDS.1960_mRNA and bin44.fa_assembly.RAST.CDS.174_mRNA and bin44.fa_assembly.RAST.CDS.1960.
- H2O + N-Acetyl-D-glucosamine(anhydrous)N-Acetylmuramyl-tetrapeptide <=> L-alanine-D-glutamate-meso-2,6-diaminoheptanedioate-D-alanine + N-Acetyl-D-glucosamine(anhydrous)N-Acetylmuramic acid in the cytosol. N-Acetyl-D-glucosamine(anhydrous)N-Acetylmuramyl-tetrapeptide amidase, encoded by bin44.fa_assembly.RAST.CDS.174 and bin44.fa_assembly.RAST.CDS.1960_mRNA and bin44.fa_assembly.RAST.CDS.174_mRNA and bin44.fa_assembly.RAST.CDS.1960.
- H2O + three disacharide linked murein units (tetrapeptide crosslinked tetrapeptide (A2pm->D-ala) & tetrapeptide corsslinked tetrapeptide (A2pm->D-ala)) (middle of chain) <=> three disacharide linked murein units (tetrapeptide crosslinked tetrapeptide (A2pm->D-ala), one uncrosslinked tetrapaptide) (middle of chain) in the cytosol. murein D,D-endopeptidase (murein4px4px4p) (periplasm), encoded by bin44.fa_assembly.RAST.CDS.1236_mRNA and bin44.fa_assembly.RAST.CDS.1038 and bin44.fa_assembly.RAST.CDS.338_mRNA and bin44.fa_assembly.RAST.CDS.1804_mRNA and bin44.fa_assembly.RAST.CDS.1442 and bin44.fa_assembly.RAST.CDS.2052 and bin44.fa_assembly.RAST.CDS.338 and bin44.fa_assembly.RAST.CDS.1038_mRNA and bin44.fa_assembly.RAST.CDS.1804 and bin44.fa_assembly.RAST.CDS.2052_mRNA and bin44.fa_assembly.RAST.CDS.1442_mRNA and bin44.fa_assembly.RAST.CDS.1236.